Pyruvate metabolism in an organism or community that the file does not name
Subsystem of JX_bin_27_pep (JianfengLiu1/Biohydrogen_GEMs_iMeta), a genome-scale metabolic model of an organism or community that the file does not name. It holds 6 reactions and 9 genes.
The model file names no subsystems; reactions are grouped by the subsystem or pathway that their identifiers have in BiGG, VMH, KEGG or MetaCyc, so a group may be only a fragment of its pathway.

1. Alcohol dehydrogenase (ethanol) (ALCD2x), EC 1.1.1.1, 1.1.1.71
   Ethanol + Nicotinamide adenine dinucleotide ⇌ Acetaldehyde + H+ + Nicotinamide adenine dinucleotide - reduced  (cytosol)
   Genes: JX_bin_27_GM001361
   Rhea 25290, 25291; KEGG R00754; MetaNetX MNXR95725

2. Aldose reductase (acetol) (ALR3)
   Acetol cytosol + H+ + Nicotinamide adenine dinucleotide phosphate - reduced → (S)-Propane-1,2-diol + Nicotinamide adenine dinucleotide phosphate  (cytosol)
   MetaNetX MNXR95789

3. Sodium transport out via ABC system (NAabcO), EC 3.6.3.15, 3.6.3.7
   ATP [cytosol] + H2O [cytosol] + Sodium [cytosol] → ADP [cytosol] + H+ [cytosol] + Sodium [extracellular space] + Phosphate [cytosol]
   Genes: JX_bin_27_GM000127 or (JX_bin_27_GM000861 and JX_bin_27_GM001110 and JX_bin_27_GM001111 and JX_bin_27_GM001112)
   Rhea 14633, 14634; MetaNetX MNXR101802

4. Oxaloacetate decarboxylase (OAADC), EC 1.1.1.38, 1.1.1.40, 4.1.1.3
   H+ + Oxaloacetate → CO2 + Pyruvate  (cytosol)
   Genes: JX_bin_27_GM000293
   Rhea 15641, 15642; KEGG R00217; MetaNetX MNXR102097

5. Pyruvate formate lyase (PFL), EC 2.3.1.54
   Coenzyme A + Pyruvate → Acetyl-CoA + Formate  (cytosol)
   Genes: JX_bin_27_GM000877 or (JX_bin_27_GM000518 and JX_bin_27_GM000877)
   Rhea 11844, 11845; KEGG R00212; MetaNetX MNXR102514

6. Oxaloacetate decarboxylase sodium pump (OAADCS)
   H+ [cytosol] + 2 Sodium [cytosol] + Oxaloacetate [cytosol] → CO2 [cytosol] + 2 Sodium [periplasm] + Pyruvate [cytosol]
   Genes: JX_bin_27_GM000293
   MetaNetX MNXR102098

Genes: JX_bin_27_GM001361, JX_bin_27_GM000127, JX_bin_27_GM000861, JX_bin_27_GM001110, JX_bin_27_GM001111, JX_bin_27_GM001112, JX_bin_27_GM000293, JX_bin_27_GM000877, JX_bin_27_GM000518